One subsystem of iIA409_La_W_Cu_mxalafor_bd_faeii_unbd (mkulyashov/20ZR_CS_GSM_model_mSystems), a genome-scale metabolic model of an organism or community that the file does not name: 13 reactions and 16 genes.
The model file names no subsystems; reactions are grouped by the subsystem or pathway that their identifiers have in BiGG, VMH, KEGG or MetaCyc, so a group may be only a fragment of its pathway.

- NAD+ + CoA + pyruvate → NADH + acetyl-CoA + CO2 in the cytosol. pyruvate dehydrogenase (EC 1.2.1, 1.2.1.51, 1.2.4.1), encoded by MEALZ_1358 and MEALZ_1359.
- H+ + ATP + alpha-D-glucose 1-phosphate → diphosphate + ADP-alpha-D-glucose in the cytosol. glucose-1-phosphate adenylyltransferase (EC 2.7.7.27), encoded by MEALZ_3506.
- diphosphate + D-fructose 6-phosphate ⇌ H+ + phosphate + fructose-1,6-bisphosphate in the cytosol. pyrophosphate-fructose 6-phosphate 1-phosphotransferase (EC 2.7.1.90), encoded by MEALZ_3302.
- fructose-1,6-bisphosphate ⇌ D-glyceraldehyde 3-phosphate + dihydroxyacetone phosphate in the cytosol. fructose-bisphosphate aldolase (EC 4.1.2.13), encoded by MEALZ_3947 or MEALZ_3793.
- D-glyceraldehyde 3-phosphate ⇌ dihydroxyacetone phosphate in the cytosol. triosephosphate isomerase (EC 5.3.1.1), encoded by MEALZ_1811.
- phosphate + NAD+ + D-glyceraldehyde 3-phosphate ⇌ H+ + NADH + 1,3-bisphospho-D-glycerate in the cytosol. glyceraldehyde-3-phosphate dehydrogenase (EC 1.2.1.12, 1.2.1.59), encoded by MEALZ_3079 or MEALZ_0446.
- ADP + 1,3-bisphospho-D-glycerate ⇌ ATP + 3-phospho-D-glycerate in the cytosol. phosphoglycerate kinase (EC 2.7.2.3), encoded by MEALZ_3549.
- 3-phospho-D-glycerate ⇌ 2-phospho-D-glycerate in the cytosol. phosphoglycerate mutase (EC 5.4.2.1, 5.4.2.11, 5.4.2.12), encoded by MEALZ_1633.
- 2-phospho-D-glycerate ⇌ H2O + phosphoenolpyruvate in the cytosol. enolase (EC 4.2.1.11), encoded by MEALZ_1462.
- 2 H+ + ADP + phosphoenolpyruvate ⇌ ATP + pyruvate-A in the cytosol. pyruvate kinase (EC 2.7.1.40), encoded by MEALZ_1860 or MEALZ_3080.
- H2O + fructose-1,6-bisphosphate → phosphate + D-fructose 6-phosphate in the cytosol. fructose-bisphosphatase (EC 3.1.3.11), encoded by MEALZ_2859. Closed in the default model.
- D-fructose 6-phosphate ⇌ D-glucose 6-phosphate in the cytosol. glucose-6-phosphate isomerase (EC 5.3.1.9), encoded by MEALZ_0104.
- D-glucose 6-phosphate ⇌ alpha-D-glucose 6-phosphate in the cytosol. glucose-6-phosphate 1-epimerase (EC 5.1.3.15, 5.3.1.9), no gene assigned.

Genes: MEALZ_3302, MEALZ_3947, MEALZ_3793, MEALZ_2859, MEALZ_1811, MEALZ_3079, MEALZ_0446, MEALZ_3549, MEALZ_1633, MEALZ_1462, MEALZ_1860, MEALZ_3080, MEALZ_0104, MEALZ_1358, MEALZ_1359, MEALZ_3506

Subsystem: Glycolysis / Gluconeogenesis